De Novo Triacylglycerol Biosynthesis TG(a-21:0/i-14:0/i-17:0) (SMP0106907, PW107948)

Organism: Rattus norvegicus
Category: Metabolic

Reactions:
1. NADH + Dihydroxyacetone phosphate + Hydrogen Ion => NAD + Glycerol 3-phosphate; enzyme: Glycerol-3-phosphate dehydrogenase [NAD(+)], cytoplasmic (Gpd1l)
2. Anteisoheneicosanoyl-CoA + Glycerol 3-phosphate => Coenzyme A + LPA(a-21:0/0:0); enzyme: Glycerol-3-phosphate acyltransferase 2, mitochondrial (Gpat2)
3. Transport: LPA(a-21:0/0:0) [Mitochondrial Outer Membrane] => LPA(a-21:0/0:0) [Endoplasmic Reticulum Membrane]
4. Isotetradecanoyl-CoA + LPA(a-21:0/0:0) => Coenzyme A + PA(a-21:0/i-14:0); enzyme: 1-acylglycerol-3-phosphate O-acyltransferase 1
5. Water + PA(a-21:0/i-14:0) => DG(a-21:0/i-14:0/0:0) + Phosphate; enzyme: Lipin 2
6. Isoheptadecanoyl-CoA + DG(a-21:0/i-14:0/0:0) => Coenzyme A + TG(a-21:0/i-14:0/i-17:0); enzyme: Diacylglycerol O-acyltransferase (Dgat1)

Linked pathways:
Glycolysis via Dihydroxyacetone phosphate

Proteins:
Glycerol-3-phosphate dehydrogenase [NAD(+)] (Gpd1l, D3ZAP9); Glycerol-3-phosphate acyltransferase 2, mitochondrial (Gpat2, D3ZI76); 1-acylglycerol-3-phosphate O-acyltransferase 1; Lipin 2; Diacylglycerol O-acyltransferase 1 (Dgat1, Q9ERM3)

Metabolites:
Anteisoheneicosanoyl-CoA; Coenzyme A; DG(a-21:0/i-14:0/0:0); Dihydroxyacetone phosphate; Glycerol 3-phosphate; Hydrogen Ion; Isoheptadecanoyl-CoA; Isotetradecanoyl-CoA; LPA(a-21:0/0:0); NAD; NADH; PA(a-21:0/i-14:0); Phosphate; TG(a-21:0/i-14:0/i-17:0); Water

Summary:
A triglyceride (TG, triacylglycerol, TAG, or triacylglyceride) is an ester derived from glycerol and three fatty acids. Triglycerides are the main constituents of body fat in humans and other animals, as well as vegetable fat. They are also present in the blood to enable the bidirectional transference of adipose fat and blood glucose from the liver, and are a major component of human skin oils (Wikipedia). De novo biosynthesis of triglycerides is also known as the phosphatidic acid pathway, and it is mainly associated with the liver and adipose tissue. All membrane-localized enzymes are coloured dark green in the image. First, dihydroxyacetone phosphate (or glycerone phosphate) from glycolysis is used by the cytosolic enzyme glycerol-3-phosphate dehydrogenase [NAD(+)] to synthesize sn-glycerol 3-phosphate. Second, the mitochondrial outer membrane enzyme glycerol-3-phosphate acyltransferase esterifies an acyl-group to the sn-1 position of sn-glycerol 3-phosphate to form 1-acyl-sn-glycerol 3-phosphate (lysophosphatidic acid or LPA). The next three steps are localized to the endoplasmic reticulum membrane. The enzyme 1-acyl-sn-glycerol-3-phosphate acyltransferase converts LPA into phosphatidic acid (1,2-diacyl-sn-glycerol 3-phosphate) by esterifying an acyl-group to the sn-2 position of the glycerol backbone. Next, magnesium-dependent phosphatidate phosphatase catalyzes the conversion of phosphatidic acid into diacylglycerol. Last, the enzyme diacylglycerol O-acyltransferase synthesizes triacylglycerol from diacylglycerol and a fatty acyl-CoA.